Galactose metabolism in an organism or community that the file does not name
Subsystem of Model Exported from COBRA Toolbox (emilpaulitz/PCM), a genome-scale metabolic model of an organism or community that the file does not name. It holds 9 reactions and 11 genes.

1. ITP:D-tagatose 6-phosphate 1-phosphotransferase (R03239), EC 2.7.1.11
   ITP + D-Tagatose 6-phosphate → IDP + D-Tagatose 1,6-bisphosphate  (chloroplast)
   Genes: LOC11410489 or LOC11423706 or lcl_NC_053049.1_prot_XP_003628914.1_2867

2. 1-alpha-D-galactosyl-myo-inositol:raffinose galactosyltransferase (R03418), EC 2.4.1.67
   Raffinose + alpha-D-Galactosyl-(1->3)-1D-myo-inositol → myo-Inositol + Stachyose  (chloroplast)
   Genes: unknown gene
   Note: Evidence and GPR from Uniprot or BRENDA

3. alpha-D-Glucose 1-phosphate 1,6-phosphomutase (R00959), EC 5.4.2.2
   2 H+, proton + Glucose 1-phosphate ⇌ alpha-D-Glucose 6-phosphate  (chloroplast)
   Genes: LOC11414670 or lcl_NC_053042.1_prot_XP_003592358.1_5220

4. ATP:D-tagatose-6-phosphate 1-phosphotransferase (R03236), EC 2.7.1.11
   Adenosine 5-triphosphate + H+, proton + D-Tagatose 6-phosphate → Adenosine 5-diphosphate + D-Tagatose 1,6-bisphosphate  (chloroplast)
   Genes: LOC11410489 or LOC11423706 or lcl_NC_053049.1_prot_XP_003628914.1_2867

5. ATP:alpha-D-galactose 1-phosphotransferase (R01092), EC 2.7.1.6
   Adenosine 5-triphosphate + H+, proton + alpha-D-Galactose ⇌ Adenosine 5-diphosphate + alpha-D-Galactose 1-phosphate  (chloroplast)
   Genes: Potri.008G102800 or Potri.010G148100
   Note: Evidence and GPR from Uniprot or BRENDA

6. UDP-glucose:alpha-D-galactose-1-phosphate uridylyltransferase (R00955), EC 2.7.7.12
   UDP-Glucose + alpha-D-Galactose 1-phosphate ⇌ UDP-alpha-D-galactose + 2 H+, proton + Glucose 1-phosphate  (chloroplast)
   Note: Evidence and GPR from Uniprot or BRENDA

7. UTP:alpha-D-galactose-1-phosphate uridylyltransferase (R00502), EC 2.7.7.10, 2.7.7.64
   Uridine triphosphate + alpha-D-Galactose 1-phosphate ⇌ Diphosphate, Pyrophosphate + UDP-alpha-D-galactose + H+, proton  (chloroplast)
   Genes: Potri.002G077400 or Potri.005G183200 or Potri.019G034400 or Potri.006G233200
   Note: Evidence and GPR from Uniprot or BRENDA

8. CTP:D-tagatose 6-phosphate 1-phosphotransferase (R03237), EC 2.7.1.11
   Cytidine triphosphate + H+, proton + D-Tagatose 6-phosphate → CDP + D-Tagatose 1,6-bisphosphate  (chloroplast)
   Genes: LOC11410489 or LOC11423706 or lcl_NC_053049.1_prot_XP_003628914.1_2867

9. UTP:D-tagatose 6-phosphate 1-phosphotransferase (R03238), EC 2.7.1.11
   Uridine triphosphate + H+, proton + D-Tagatose 6-phosphate → Uridine diphosphate + D-Tagatose 1,6-bisphosphate  (chloroplast)
   Genes: LOC11410489 or LOC11423706 or lcl_NC_053049.1_prot_XP_003628914.1_2867

Genes: LOC11414670, lcl_NC_053042.1_prot_XP_003592358.1_5220, LOC11410489, LOC11423706, lcl_NC_053049.1_prot_XP_003628914.1_2867, Potri.008G102800, Potri.010G148100, Potri.002G077400, Potri.005G183200, Potri.019G034400, Potri.006G233200